AGORA2 Staphylococcus aureus M0235: Pyruvate metabolism
Organism: Staphylococcus aureus M0235
22 reactions and 27 genes.

1. aldehyde dehydrogenase (aminoacetaldehyde, nad[c]) (AACGLYDH), EC 1.2.1.3
   Aminoacetaldehyde + Water + Nicotinamide adenine dinucleotide ⇌ Glycine + 2 proton + Nicotinamide adenine dinucleotide - reduced  (cytosol)
   Genes: UGI_RS16970 or UGI_RS16085

2. acetoin dehydrogenase (ACTD), EC 1.1.1.5
   (R)-Acetoin + Nicotinamide adenine dinucleotide → Diacetyl + proton + Nicotinamide adenine dinucleotide - reduced  (cytosol)
   Genes: UGI_RS17540 or UGI_RS07275

3. 2-Oxogluterate synthase (AKGS), EC 1.2.4.2, 1.8.1.4, 2.3.1.61
   Carbon dioxide + Nicotinamide adenine dinucleotide - reduced + Succinyl-CoA → 2-Oxoglutarate + Coenzyme A + Nicotinamide adenine dinucleotide  (cytosol)
   Genes: UGI_RS13440 or UGI_RS13435

4. alcohol dehydrogenase (glycerol) (ALCD19), EC 1.1.1.1
   D-Glyceraldehyde + proton + Nicotinamide adenine dinucleotide - reduced ⇌ Glycerol + Nicotinamide adenine dinucleotide  (cytosol)
   Genes: UGI_RS07385 or UGI_RS09565

5. Dihydroxyacetone phosphotransferase (DHAPT), EC 2.7.1.121
   glycerone + Phosphoenolpyruvate → Dihydroxyacetone phosphate + Pyruvate  (cytosol)
   Genes: UGI_RS09785 or UGI_RS09785 or UGI_RS09780 or UGI_RS09775

6. D-Lactate Dehydrogenase (LDH_D), EC 1.1.1.28
   D-lactate + Nicotinamide adenine dinucleotide ⇌ proton + Nicotinamide adenine dinucleotide - reduced + Pyruvate  (cytosol)
   Genes: UGI_RS05765 or UGI_RS05945

7. pyruvate formate lyase (PFL), EC 2.3.1.54
   Coenzyme A + Pyruvate → Acetyl-CoA + Formate  (cytosol)
   Genes: UGI_RS07765 or UGI_RS07770

8. acetaldehyde dehydrogenase (acetylating) (ACALD), EC 1.2.1.10
   Acetaldehyde + Coenzyme A + Nicotinamide adenine dinucleotide ⇌ Acetyl-CoA + proton + Nicotinamide adenine dinucleotide - reduced  (cytosol)
   Genes: UGI_RS07385

9. Acetyl-CoA:carbon-dioxide ligase (ADP-forming) (ACCOACL), EC 6.4.1.2
   Acetyl-CoA + Carboxybiotin-carboxyl-carrier protein → Holocarboxylase (biotin covalent bound to Lys residue of apoC) + Malonyl-CoA  (cytosol)
   Genes: UGI_RS14815 and UGI_RS14820

10. phosphotransacetylase (PTAr), EC 2.3.1.8
   Acetyl-CoA + hydrogenphosphate ⇌ Acetyl phosphate + Coenzyme A  (cytosol)
   Genes: UGI_RS09480

11. acetate kinase (ACKr), EC 2.7.2.1
   Acetate + ATP ⇌ Acetyl phosphate + ADP  (cytosol)
   Genes: UGI_RS14870

12. acylphosphatase (2) (ACYP_2), EC 3.6.1.7
   Acetyl phosphate + Water → Acetate + proton + hydrogenphosphate  (cytosol)
   Genes: UGI_RS13395

13. pyruvate oxidase (POX), EC 1.2.2.2
   Water + Pyruvate + Ubiquinone-8 → Acetate + Carbon dioxide + Ubiquinol-8  (cytosol)
   Genes: UGI_RS05845 or UGI_RS05845

14. pyruvate decarboxylase (PYRDC), EC 4.1.1.1
   proton + Pyruvate → Acetaldehyde + Carbon dioxide  (cytosol)
   Genes: UGI_RS07580

15. Hydroxyacylglutathione Hydrolase (GLYOX), EC 3.1.2.6
   Water + (R)-S-lactoylglutathionate(1-) → Reduced glutathione + proton + D-lactate  (cytosol)
   Genes: UGI_RS14075

16. D-Lactate dehydrogenase irreversible (D_LACD), EC 1.1.2.4, 1.1.2.5
   2 Ferricytochrome c + D-lactate → 2 Ferrocytochrome C + 2 proton + Pyruvate  (cytosol)
   Genes: UGI_RS05765 or UGI_RS05945

17. D-lactate dehydrogenase (LDH_D2), EC 1.1.2.4
   D-lactate + Ubiquinone-8 → Pyruvate + Ubiquinol-8  (cytosol)
   Genes: UGI_RS05765 or UGI_RS05945

18. Lactaldehyde Dehydrogenase (LCADi), EC 1.2.1.22
   Water + (S)-lactaldehyde + Nicotinamide adenine dinucleotide → 2 proton + L-lactate + Nicotinamide adenine dinucleotide - reduced  (cytosol)
   Genes: UGI_RS07480

19. L-Lactate dehydrogenase, irreversible (L_LACD)
   2 Ferricytochrome c + L-lactate → 2 Ferrocytochrome C + 2 proton + Pyruvate  (cytosol)
   Genes: UGI_RS06160 or UGI_RS07840

20. L-Lactate dehydrogenase (ubiquinone) (L_LACD2), EC 1.1.2.3
   L-lactate + Ubiquinone-8 → Pyruvate + Ubiquinol-8  (cytosol)
   Genes: UGI_RS06160 or UGI_RS07840

21. L-Lactate dehydrogenase (menaquinone) (L_LACD3), EC 1.1.2.3
   L-lactate + Menaquinone 8 → Menaquinol 8 + Pyruvate  (cytosol)
   Genes: UGI_RS07840 or UGI_RS06160

22. Malic Enzyme (NADP) (ME2), EC 1.1.1.40
   L-malate + Nicotinamide adenine dinucleotide phosphate → Carbon dioxide + Nicotinamide adenine dinucleotide phosphate - reduced + Pyruvate  (cytosol)
   Genes: UGI_RS14825